Pentose phosphate pathway in Halobacterium salinarum (strain ATCC 29341 / DSM 671 / R1)
Subsystem of Path2Models BMID000000141972, a genome-scale metabolic model of Halobacterium salinarum (strain ATCC 29341 / DSM 671 / R1). It holds 19 reactions and 26 genes.
The model assigns no subsystems; reactions are grouped by the KEGG pathway of their KEGG reaction, so a group may be only a fragment of its pathway. Arrows are two-way because the pipeline did not curate directions.

reaction | equation | compartment | EC | gene rule | PMID
D-fructose-1,6-bisphosphate D-glyceraldehyde-3-phosphate-lyase (glycerone-phosphate-forming) | D-fructofuranose 1,6-bisphosphate(4-) ⇌ D-glyceraldehyde 3-phosphate + glycerone phosphate | intracellular | 4.1.2.13 | OE_RS01210 or fba1 or MetaCyc_GJVF_272_MONOMER or MetaCyc_GJVF_577_MONOMER | -
2-deoxy-D-ribose-5-phosphate acetaldehyde-lyase (D-glyceraldehyde-3-phosphate-forming) | D-glyceraldehyde 3-phosphate + acetaldehyde ⇌ 2-deoxy-D-ribofuranose 5-phosphate(2-) | intracellular | 4.1.2.4 | deoC or MetaCyc_GJVF_1506_MONOMER | -
R02750 | H(+) + 2-deoxy-D-ribofuranose 5-phosphate(2-) + ADP ⇌ ATP + Deoxyribose | intracellular | 2.7.1.15 | OE_RS07165 | -
2-dehydro-3-deoxy-D-gluconate-6-phosphate D-glyceraldehyde-3-phosphate-lyase | pyruvate + D-glyceraldehyde 3-phosphate ⇌ 2-dehydro-3-deoxy-6-phosphonato-D-gluconate(3-) | intracellular | 4.1.2.-, 4.1.2.14 | OE_RS01720 or MetaCyc_GJVF_378_MONOMER | -
ATP:2-dehydro-3-deoxy-D-gluconate 6-phosphotransferase | H(+) + 2-dehydro-3-deoxy-6-phosphonato-D-gluconate(3-) + ADP ⇌ ATP + 2-dehydro-3-deoxy-D-gluconate | intracellular | 2.7.1.45 | kdgK1 or MetaCyc_GJVF_160_MONOMER | -
D-gluconate hydro-lyase (2-dehydro-3-deoxy-D-gluconate-forming) | H2O + 2-dehydro-3-deoxy-D-gluconate ⇌ D-gluconate | intracellular | 4.2.1.39 | OE_RS01715 or MetaCyc_GJVF_377_MONOMER | -
D-Glucono-1,5-lactone lactonohydrolase | H2O + D-glucono-1,5-lactone ⇌ H(+) + D-gluconate | intracellular | 3.1.1.17 | - | -
R08570 | pyruvate + D-glyceraldehyde ⇌ 2-dehydro-3-deoxy-D-gluconate | intracellular | 4.1.2.-, 4.1.2.14, 4.1.2.21 | OE_RS01720 | -
D-Fructose-1,6-bisphosphate 1-phosphohydrolase | H2O + D-fructofuranose 1,6-bisphosphate(4-) ⇌ beta-D-fructofuranose 6-phosphate(2-) + phosphate | intracellular | 3.1.3.11 | OE_RS02695 or MetaCyc_GJVF_578_MONOMER or MetaCyc_GJVF_1132_MONOMER | -
alpha-D-Glucose 6-phosphate ketol-isomerase | beta-D-fructofuranose 6-phosphate(2-) ⇌ alpha-D-glucose 6-phosphate(2-) | intracellular | 5.3.1.9 | OE_RS07700 or MetaCyc_GJVF_1614_MONOMER | -
alpha-D-Glucose 6-phosphate ketol-isomerase | alpha-D-glucose 6-phosphate(2-) ⇌ beta-D-glucose 6-phosphate(2-) | intracellular | 5.1.3.15, 5.3.1.9 | OE_RS07700 | -
ATP:D-fructose-6-phosphate 1-phosphotransferase | H(+) + D-fructofuranose 1,6-bisphosphate(4-) + ADP ⇌ ATP + beta-D-fructofuranose 6-phosphate(2-) | intracellular | 2.7.1.11 | OE_RS02695 | -
ADP:D-fructose-6-phosphate 1-phosphotransferase | H(+) + AMP + D-fructofuranose 1,6-bisphosphate(4-) ⇌ ADP + beta-D-fructofuranose 6-phosphate(2-) | intracellular | 2.7.1.146 | OE_RS02695 | -
ATP:D-ribose-5-phosphate diphosphotransferase | H(+) + AMP + 5-phosphoribosyl diphosphate ⇌ ATP + D-ribose 5-phosphate | intracellular | 2.7.6.1 | OE_RS08565 or MetaCyc_GJVF_1792_MONOMER | -
ATP:D-ribose 5-phosphotransferase | H(+) + ADP + D-ribose 5-phosphate ⇌ ATP + beta-D-ribose | intracellular | 2.7.1.15 | OE_RS07165 | -
D-ribose-5-phosphate aldose-ketose-isomerase | D-ribulose 5-phosphate(2-) ⇌ D-ribose 5-phosphate | intracellular | 5.3.1.20, 5.3.1.6 | rpiA or MetaCyc_GJVF_1848_MONOMER | -
D-Ribose 1,5-phosphomutase | alpha-D-ribose 1-phosphate(2-) ⇌ D-ribose 5-phosphate | intracellular | 5.4.2.2, 5.4.2.7 | glmM | -
6-phospho-D-gluconate:NADP+ 2-oxidoreductase (decarboxylating) | CO(2) + D-ribulose 5-phosphate(2-) + NADPH ⇌ 6-phosphonatooxy-D-gluconate + NADP(+) | intracellular | 1.1.1.-, 1.1.1.44 | OE_RS09965 or MetaCyc_GJVF_2082_MONOMER | -
beta-D-Glucose:NADP+ 1-oxoreductase | H(+) + D-glucono-1,5-lactone + NADPH ⇌ beta-D-glucose + NADP(+) | intracellular | 1.1.1.119, 1.1.1.47 | MetaCyc_GJVF_380_MONOMER | -